One subsystem of E. coli iJR904 (bioasp/meneco-pp), a genome-scale metabolic model of an organism or community that the file does not name: 4 reactions.
The model file names no subsystems; reactions are grouped by the subsystem or pathway that their identifiers have in BiGG, VMH, KEGG or MetaCyc, so a group may be only a fragment of its pathway.

reaction | equation | compartment | EC | gene rule | PMID
Glutaminase | gln-L + H2O => glu-L + Ammonium | cytosol | 1.4.1.13, 1.4.7.1, 3.5.1.2 | - | -
Glutamate Decarboxylase | glu-L + H+ => CO2 + 4-Aminobutanoate | cytosol | 4.1.1.15 | - | -
Glutamate dehydrogenase (NADP) | glu-L + H2O + NADP+ <=> H+ + 2-Oxoglutarate + NADPH + Ammonium | cytosol | 1.4.1.13, 1.4.1.3, 1.4.1.4 | - | -
Glutaminase | gln-L + H2O => Ammonium + glu-L | periplasm | 1.4.1.13, 1.4.7.1, 3.5.1.2 | - | -

Subsystem: Glutamate metabolism